# Phospholipid Biosynthesis CL(14:1(11Z)/18:1(11Z)/20:0/20:0) (PW759541)

Organism: Escherichia coli
Category: Metabolic

## Summary
Phospholipids are membrane components in E. coli. The major phospholipids of E. coli are phosphatidylethanolamine, phosphatidylglycerol and cardiolipin. All phospholipids contain sn-glycerol-3-phosphate esterified with fatty acids at the sn-1 and sn-2 positions. The reaction starts from a glycerone phosphate (dihydroxyacetone phosphate) produced in glycolysis. The glycerone phosphate is transformed to a sn-glycerol 3-phosphate (glycerol 3 phosphate) by NADPH driven glycerol-3-phosphate dehydrogenase. Sn-glycerol 3-phosphate is transformed to a 1-acyl-sn-glycerol 3-phosphate(1-oleyl-2-lyso-phosphatidate , 1-palmitoylglycerol 3-phosphate , 1-stearoyl-sn-glycerol 3-phosphate). This can be achieve by a sn-glycerol-3-phosphate 1-0-acyltransferase that interacts either with a long-chain acyl-CoA or with an acyl-[acp]. The 1-acyl-sn-glycerol 3-phosphate is transformed into a 1,2-diacyl-sn-glycerol 3-phosphate through a 1-acylglycerol-3-phosphate O-acyltransferase. This compound is then converted into a CPD-diacylglycerol through a CTP (phosphatidate cytididyltransferase. CPD-diacylglycerol can be transformed either to a L-1-phosphatidylserine or a L-1-phosphatidylglycerol-phosphate through a phosphatidylserine synthase or a phosphatidylglycerophosphate synthase respectively. The L-1-phosphatidylserine transforms into L-1-phosphatidylethanolamine through a phosphatidylserine decarboxylase, o the other hand L-1-phosphatidylglycerol-phosphate gets transformed into a L-1-phosphatidyl-glycerol through a phosphatidylglycerophosphatase. These 2 products combines produce a cardiolipin and a ethanolamine. The L-1 phosphatidyl-glycerol can also interact with cardiolipin synthase resulting in a glycerol and a cardiolipin.

## References
PMID 26443744